SRR9220391.asm1 (Gibbons-Lab/2021_microbiome_course_data): genome-scale metabolic model of an organism or community that the file does not name
File SRR9220391.asm1.xml.gz in the GitHub repository Gibbons-Lab/2021_microbiome_course_data.
Description: This model was built with CarveMe version 1.5.1

The model has 4068 reactions, 2244 metabolites and 1603 genes. Metabolites by compartment: cytosol 1304, periplasm 478, extracellular space 462.
The model file names no subsystems; reactions are grouped by the subsystem or pathway that their identifiers have in BiGG, VMH, KEGG or MetaCyc, so a group may be only a fragment of its pathway.

Subsystems (reactions, genes):
- Exchange and demand reactions: 459, 0
- Transport, Inner Membrane: 406, 334
- Transport, Outer Membrane Porin: 286, 11
- Transport: 229, 246
- Alternate Carbon Metabolism: 211, 254
- Cofactor and Prosthetic Group Biosynthesis: 165, 191
- Glycerophospholipid metabolism: 163, 29
- Nucleotide Salvage Pathway: 151, 130
- Fatty Acid Metabolism: 141, 17
- Inorganic Ion Transport and Metabolism: 110, 111
- PHAs Metabolism: 96, 4
- Transport, Outer Membrane: 93, 27
- Transport, extracellular: 66, 76
- Oxidative Phosphorylation: 60, 119
- Arginine and proline metabolism: 58, 55
- Membrane Lipid Metabolism: 57, 23
- Reactions with no subsystem: 56, 49
- Cell Envelope Biosynthesis: 53, 38
- Nucleotide Metabolism: 48, 20
- Amino Acid Metabolism: 45, 20
- Murein Recycling: 38, 46
- Glycolysis / Gluconeogenesis: 32, 60
- Methionine Metabolism: 32, 27
- Purine and Pyrimidine Biosynthesis: 31, 35
- Nitrogen metabolism: 29, 36
- Tyrosine, Tryptophan, and Phenylalanine Metabolism: 25, 35
- Valine, leucine, and isoleucine metabolism: 24, 31
- Transport, ABC system: 23, 27
- Cofactor and Prosthetic Group Metabolism: 22, 28
- Alternate Carbon and Nitrogen source, Amines and Polyamines Metabolism: 21, 13
- Cysteine Metabolism: 20, 38
- Pyruvate metabolism: 20, 43
- Amino acids and related molecules: 20, 20
- Citric Acid Cycle: 19, 41
- Transport, solvent extrusion: 19, 10
- Carbohydrates and related molecules: 18, 15
- Threonine and Lysine Metabolism: 18, 31
- Glycine and Serine Metabolism: 17, 29
- Butanoate metabolism: 17, 26
- Folate Metabolism: 17, 23
- Histidine metabolism: 15, 14
- Pentose phosphate pathway: 15, 26
- Murein Biosynthesis: 15, 19
- Alternate Carbon and Nitrogen source, Dipeptide Metabolism: 14, 2
- Starch and sucrose metabolism: 13, 13
- ATP-driven transport: 13, 17
- Valine, leucine and isoleucine degradation: 12, 19
- 4 hydroxyphenylacetate catabolism: 11, 9
- Energy Production and Conversion: 11, 9
- Purine metabolism: 11, 10
- Alanine and Aspartate Metabolism: 11, 20
- Lysine metabolism: 11, 11
- Iron uptake and metabolism: 11, 11
- Xenobiotic tolerance: 11, 6
- Carbohydrate Metabolism: 10, 8
- Lipids: 10, 12
- Alternate Carbon and Nitrogen source, D Amino acids Metabolism: 9, 2
- Aromatic Compounds Degradation, Toluene Pathway: 9, 1
- Fructose and mannose metabolism: 9, 14
- Glutamate metabolism: 9, 22
- Central Metabolism: 8, 12
- Methylglyoxal Metabolism: 8, 18
- Fatty Acid Degradation: 8, 10
- Vitamins and Cofactor Biosynthesis: 8, 6
- Lipid Metabolism: 8, 7
- Phenylalanine, tyrosine and tryptophan biosynthesis: 8, 9
- Glycine, serine and threonine metabolism: 8, 15
- Secondary transporters: 8, 10
- Pyrimidine metabolism: 8, 7
- Phosphate and sulfur: 8, 3
- Anaplerotic Reactions: 8, 11
- Metabolite Repair: 8, 2
- Alternate Carbon, Levulinate Metabolism: 7, 2
- Lysine biosynthesis: 7, 5
- Nucleotides: 7, 7
- Energy Metabolism: 7, 15
- Fatty acid activation: 7, 6
- Aromatic Compounds Degradation, B Ketoadipate pathway: 6, 8
- Glyoxylate Metabolism: 6, 11
- Aromatic Compounds Degradation, Nicotinic acid pathway: 6, 3
- Heavy Metal Tolerance: 6, 3
- Aromatic Compound degradation: 6, 6
- Terpenoid backbone biosynthesis: 6, 4
- NAD Metabolism: 6, 7
- Polyprenyl Metabolism: 6, 4
- Aromatic Acid Breakdown: 5, 10
- Nucleotides and nucleic acids: 5, 5
- Propanoate metabolism: 5, 4
- Redox Metabolism: 5, 9
- Tryptophan metabolism: 5, 9
- PEP-dependent transporter: 5, 15
- Membrane bioenergetics: 5, 17
- Glyoxylate and dicarboxylate metabolism: 5, 12
- Folate biosynthesis: 5, 5
- Pyrimidine catabolism: 5, 3
- Tyrosine metabolism: 5, 3
- Alternate Carbon and Nitrogen source, Nucleotide Metabolism: 4, 2
- Selenoamino acid metabolism: 4, 6
- Transport of unknown mechanism: 4, 1
- TCA cycle: 4, 8
- Glycerolipid metabolism: 4, 13
- Sulfur metabolism: 4, 5
- Sterol Biosynthesis: 4, 1
- Fatty acid synthesis: 4, 7
- Xylan Metabolism: 4, 1
- Phenylalanine metabolism: 4, 8
- Riboflavin metabolism: 3, 7
- Phosphonate and phosphinate metabolism: 3, 1
- Thiamine metabolism: 3, 2
- Purine metabolism (De novo): 3, 4
- Vitamin B12 and protoheme metabolism: 3, 2
- Other Amino Acid Metabolism: 3, 4
- Nicotinate and nicotinamide metabolism: 3, 2
- Cell Envelope Biosynthesis, Cellulose Metabolism: 3, 5
- Lysine degradation: 3, 4
- Galactose metabolism: 3, 2
- One carbon pool by folate: 3, 5
- Oxidoreduction of electron transfer metabolites: 3, 5
- Alternate Carbon source: 3, 5
- Glutathione metabolism: 3, 4
- Respiratory chain: 3, 11
- Inorganic polyphosphates metabolism: 3, 2
- Channel-type facilitator: 3, 10
- Cell Wall/Membrane/Envelope Metabolism: 3, 3
- Inositol phosphate metabolism: 3, 3
- 1 2 Propanediol Catabolism: 2, 8
- Alternate Carbon: 2, 2
- Glycolysis: 2, 2
- Pantothenate and CoA biosynthesis: 2, 2
- Ubiquinone and other terpenoid-quinone biosynthesis: 2, 2
- Benzoate degradation: 2, 3
- penicillin breakdown: 2, 4
- Coenzymes and prosthetic groups: 2, 2
- Stickland Reaction: 2, 2
- beta-Alanine metabolism: 2, 2
- Alternate Carbon and Nitrogen source, Ectoine Metabolism: 2, 2
- ROS Detoxification: 2, 4
- Glycerolipid Synthesis: 2, 2
- Sulfite metabolism: 2, 4
- Aromatic Compounds Degradation, Phenylacetyl CoA Catabolom: 2, 1
- Phenylacetyl-CoA pathway: 2, 5
- Putative Transporters: 2, 2
- Glucan Metabolism: 2, 1
- Mannitol Metabolism: 2, 1
- Nitrite metabolism: 2, 2
- Biomass and maintenance functions: 2, 2
- Gluconeogenesis: 2, 4
- Vitamin B6 metabolism: 2, 3
- Aminosugar metabolism: 2, 3
- Alanine, aspartate and glutamate metabolism: 1, 2
- Urea cycle and metabolism of amino groups: 1, 1
- Cofactor and Prosthetic Group Biosynthesis, Thiamine Metabolism: 1, 0
- PHB byosynthesis: 1, 1
- Aminosugars metabolism: 1, 1
- Amino acid metabolism: Valine, Leucine and Isoleucine biosynthesis: 1, 3
- Alternate Carbon, Butanediol Metabolism: 1, 2
- Vitamins & Cofactor Biosynthesis: 1, 0
- IMP Biosynthesis: 1, 2
- Ubiquinone Biosynthesis: 1, 1
- Cofactor and Prosthetic Group Biosynthesis, Pantothenate and CoA Biosynthesis: 1, 1
- Urea cycle/amino group metabolism: 1, 1
- ARG transport: 1, 1
- Carbon metabolism: 1, 2
- UTP/CTP de novo Synthesis: 1, 1
- Alternate Carbon, Ascorbate and Aldarate Metabolism: 1, 1
- Methionine Salvage: 1, 0
- Methane metabolism: 1, 11
- Photosynthesis: 1, 2
- Cholesterol metabolism: 1, 3
- Calvin cycle/Pentose phosphate pathway: 1, 1
- Hydrogen production: 1, 2
- Teichoic acid biosynthesis: 1, 1
- Citrate cycle (TCA cycle): 1, 1
- Fatty acid elongation: 1, 7
- Laminarine Metabolism: 1, 1
- Membrane Metabolism: 1, 2
- Cofactor and Prosthetic Group Biosynthesis, Terpenoid backbone biosynthesis: 1, 1
- Inositol Metabolism: 1, 1
- Cofactor biosynthesis: Folate biosynthesis: 1, 1
- Other: 1, 0
- NO3 transport: 1, 2
- Porphyrin and chlorophyll metabolism: 1, 1
- Pyruvate metabolism/TCA Reactions: 1, 1
- Glyoxylate Biosynthesis: 1, 0
- Aromatic Compounds Degradation, Homogentisate pathway: 1, 0
- Phosphonate and phosphate metabolism: 1, 2
- CoA Biosynthesis: 1, 1
- Translation: 1, 2
- Raffinose Metabolism: 1, 1
- superoxide radicals degradation: 1, 1
- FUM transport: 1, 1
- Sulfur Cysteine and methionine metabolism: 1, 1
- UREA CYCLE: 1, 1

Biomass reaction Biomass reaction: 0.000223 10-Formyltetrahydrofolate + 0.513689 L-Alanine + 0.000223 S-Adenosyl-L-methionine + 0.295792 L-Arginine + 0.241055 L-Asparagine + 0.241055 L-Aspartate + 54.1248 ATP + 0.005205 Calcium + 0.005205 Chloride + 0.000576 Coenzyme A + 0.0001 Co2+ + 0.133508 CTP + 0.000709 Copper + 0.09158 L-Cysteine + 0.026166 DATP + 0.027017 DCTP + 0.027017 DGTP + 0.026166 DTTP + 0.000223 Flavin adenine dinucleotide oxidized + 0.006715 Fe2+ + 0.007808 Iron (Fe3+) + 0.26316 L-Glutamine + 0.26316 L-Glutamate + 0.612638 Glycine + 0.215096 GTP + 48.6015 H2O + 0.094738 L-Histidine + 0.290529 L-Isoleucine + 0.195193 Potassium + 0.450531 L-Leucine + 0.343161 L-Lysine + 0.153686 L-Methionine + 0.008675 Magnesium + 0.000223 5,10-Methylenetetrahydrofolate + 0.000691 Manganese + 0.0001 Menaquinol 8 + 0.001831 Nicotinamide adenine dinucleotide + 0.000447 Nicotinamide adenine dinucleotide phosphate + 0.185265 L-Phenylalanine + 0.221055 L-Proline + 0.000223 Pyridoxal 5'-phosphate + 0.000223 Riboflavin C17H20N4O6 + 0.215792 L-Serine + 0.004338 Sulfate + 0.000223 5,6,7,8-Tetrahydrofolate + 0.000223 Thiamine diphosphate + 0.253687 L-Threonine + 0.056843 L-Tryptophan + 0.137896 L-Tyrosine + 0.1 Undecaprenyl-diphospho-N-acetylmuramoyl-(N-acetylglucosamine)-L-ala-D-glu-meso-2,6-diaminopimeloyl-D-ala-D-ala + 0.144104 UTP + 0.423162 L-Valine + 0.000341 Zinc => 53.95 ADP + 53.95 H+ + 53.9457 Phosphate + 0.773903 Diphosphate